Path2Models BMID000000140630: Sulfur metabolism
Organism: Streptococcus pyogenes MGAS15252
2 reactions and 2 genes.
The model assigns no subsystems; reactions are grouped by the KEGG pathway of their KEGG reaction, so a group may be only a fragment of its pathway. Arrows are two-way because the pipeline did not curate directions.

1. O3-acetyl-L-serine:hydrogen-sulfide 2-amino-2-carboxyethyltransferase, EC 2.5.1.47, 2.5.1.49, 2.5.1.65, 4.2.99.8
   acetate + L-cysteine zwitterion <-> O-acetyl-L-serine zwitterion + hydrogen sulfide  (intracellular)
   Genes: MGAS15252_1225
   KEGG R00897

2. acetyl-CoA:L-serine O-acetyltransferase, EC 2.3.1.30
   CoA + O-acetyl-L-serine zwitterion <-> acetyl-CoA(4-) + L-serine  (intracellular)
   Genes: MGAS15252_1505
   KEGG R00586